META-1 (Salb-GEM): TCA cycle VII (acetate-producers)
Organism: Streptomyces albus J1074
7 reactions and 10 genes.

reaction | equation | compartment | EC | gene rule | PMID
fumarase;fumarate hydratase;fumarase C;fumarase A;fumarase B | (S)-malate <-> fumarate + H2O | system | 4.2.1.2 | AGI90466.1 or AGI90468.1 | -
citrate synthase | acetyl-CoA + oxaloacetate + H2O -> citrate + coenzyme A + H+ | system | 2.3.3.16, 2.3.3.1 | AGI86554.1 or AGI88640.1 or AGI90563.1 | -
citrate hydro-lyase;citrate dehydratase;citrate hydro-lyase (cis-aconitate-forming);aconitase;aconitate hydratase;Cytoplasmic aconitate hydratase | citrate <-> cis-aconitate + H2O | system | - | AGI87179.1 | -
D-threo-isocitrate hydro-lyase (cis-aconitate-forming);aconitate hydratase;aconitase | cis-aconitate + H2O <-> D-threo-isocitrate | system | - | AGI87179.1 | -
isocitrate dehydrogenase;NADP-dependent isocitrate dehydrogenase;NADP+-dependent isocitrate dehydrogenase | NADP+ + D-threo-isocitrate <-> 2-oxoglutarate + CO2 + NADPH | system | 1.1.1.42 | AGI91567.1 | -
2-ketoglutarate dehydrogenase;dihydrolipoamide dehydrogenase;2-oxoglutarate dehydrogenase | 2-oxoglutarate + coenzyme A + NAD+ -> CO2 + NADH + succinyl-CoA | system | - | AGI90349.1 or AGI91982.1 | -
succinate dehydrogenase (quinone) | ETR-Quinones + succinate -> ETR-Quinols + fumarate | system | 1.3.5.1 | AGI90269.1 | -

Genes: AGI90466.1, AGI90468.1, AGI86554.1, AGI88640.1, AGI90563.1, AGI87179.1, AGI90349.1, AGI91982.1, AGI91567.1, AGI90269.1